Lactobacillus reuteri strain KLR3003 (Tjmoutinho/Lactobacillus): Porphyrin and chlorophyll metabolism
Organism: Limosilactobacillus reuteri
17 reactions and 6 genes.
The model file names no subsystems; reactions are grouped by the subsystem or pathway that their identifiers have in BiGG, VMH, KEGG or MetaCyc, so a group may be only a fragment of its pathway.

1. L-threonine-O-3-phosphate carboxy-lyase, EC 4.1.1.81
   H+ + L-Threonine phosphate → CO2 + (R)-1-Aminopropan-2-yl phosphate  (cytosol)
   Genes: 1598_._300_._peg_._73

2. adenosylcobyric acid synthase (glutamine-hydrolysing), EC 6.3.5.10
   4 H2O + 4 ATP + 4 L-Glutamine + Adenosyl cobyrinate diamide ⇌ 4 ADP + 4 Phosphate + 4 L-Glutamate + 4 H+ + Adenosylcobyric acid  (cytosol)
   Genes: 1598_._300_._peg_._130

3. L-Glutamate:tRNA(Glu) ligase (AMP-forming), EC 6.1.1.17, 6.1.1.24
   ATP + L-Glutamate + tRNA-Glu → PPi + AMP + H+ + L-Glutamyl-tRNA-Glu  (cytosol)
   Genes: 1598_._300_._peg_._1208

4. protoheme ferro-lyase (protoporphyrin-forming), EC 4.99.1.1
   Protoporphyrin + Fe2+ ⇌ Heme + 2 H+  (cytosol)
   Genes: 1598_._300_._peg_._771 or 1598_._300_._peg_._772

5. ATP:cobinamide Cobeta-adenosyltransferase, EC 2.5.1.17
   ATP + H+ + Cobinamide → Triphosphate + Adenosyl cobinamide  (cytosol)

6. Adenosyl cobinamide kinase, EC 2.7.1.156
   ATP + Adenosyl cobinamide ⇌ ADP + H+ + Adenosyl cobinamide phosphate  (cytosol)
   Genes: 1598_._300_._peg_._1111

7. rxn04413, EC 2.7.1.156
   GTP + Adenosyl cobinamide ⇌ GDP + H+ + Adenosyl cobinamide phosphate  (cytosol)
   Genes: 1598_._300_._peg_._1111

8. Adenosyl cobinamide phosphate guanyltransferase, EC 2.7.7.62
   GTP + Adenosyl cobinamide phosphate → PPi + H+ + Adenosylcobinamide-GDP  (cytosol)

9. Adenosylcobalamin 5'-phosphate synthase, EC 2.7.8.26
   alpha-Ribazole + Adenosylcobinamide-GDP → H+ + GMP + Calomide  (cytosol)

10. Protoporphyrinogen-IX:oxygen oxidoreductase, EC 1.3.3.4
   6 H2O + 2 Protoporphyrin → 3 O2 + 2 ProtoporphyrinogenIX  (cytosol)

11. Coproporphyrinogen:oxygen oxidoreductase(decarboxylating), EC 1.3.3.3
   2 H2O + 2 CO2 + ProtoporphyrinogenIX → O2 + 2 H+ + CoproporphyrinogenIII  (cytosol)

12. Uroporphyrinogen-III carboxy-lyase, EC 4.1.1.37
   4 CO2 + CoproporphyrinogenIII → 4 H+ + UroporphyrinogenIII  (cytosol)

13. S-Adenosyl-L-methionine:uroporphyrin-III C-methyltransferase, EC 2.1.1.107
   2 S-Adenosyl-L-methionine + UroporphyrinogenIII → 2 S-Adenosyl-homocysteine + H+ + Precorrin 2  (cytosol)

14. S-Adenosyl-L-methionine:uroporphyrin-III C-methyltransferase, EC 1.3.1.76
   NAD + Precorrin 2 → NADH + 2 H+ + Sirohydrochlorin  (cytosol)

15. S-Adenosyl-L-methionine:uroporphyrin-III C-methyltransferase, EC 4.99.1.4
   Sirohydrochlorin + Fe2+ → 2 H+ + Siroheme  (cytosol)

16. Nicotinate-nucleotide:dimethylbenzimidazole phospho-D-ribosyltransferase, EC 2.4.2.21
   Nicotinate ribonucleotide + Dimethylbenzimidazole → H+ + Niacin + alpha-Ribazole 5'-phosphate  (cytosol)

17. alpha-ribazole 5-phosphate phosphatase, EC 3.1.3.73
   H2O + alpha-Ribazole 5'-phosphate → Phosphate + alpha-Ribazole  (cytosol)